Cardiolipin Biosynthesis CL(i-12:0/i-24:0/a-21:0/i-16:0) (SMP0054697, PW055605)

Organism: Homo sapiens
Category: Disease

Summary
Cardiolipin (CL) is an important component of the inner mitochondrial membrane where it constitutes about 20% of the total lipid composition. It is essential for the optimal function of numerous enzymes that are involved in mitochondrial energy metabolism. (Wikipedia) Cardiolipin biosynthesis occurs mainly in the mitochondria, but there also exists an alternative synthesis route for CDP-diacylglycerol that takes place in the endoplasmic reticulum. This second route may supplement this pathway. All membrane-localized enzymes are coloured dark green in the image. First, dihydroxyacetone phosphate (or glycerone phosphate) from glycolysis is used by the cytosolic enzyme glycerol-3-phosphate dehydrogenase [NAD(+)] to synthesize sn-glycerol 3-phosphate. Second, the mitochondrial outer membrane enzyme glycerol-3-phosphate acyltransferase esterifies an acyl-group to the sn-1 position of sn-glycerol 3-phosphate to form 1-acyl-sn-glycerol 3-phosphate (lysophosphatidic acid or LPA). Third, the enzyme 1-acyl-sn-glycerol-3-phosphate acyltransferase converts LPA into phosphatidic acid (PA or 1,2-diacyl-sn-glycerol 3-phosphate) by esterifying an acyl-group to the sn-2 position of the glycerol backbone. PA is then transferred to the inner mitochondrial membrane to continue cardiolipin synthesis. Fourth, magnesium-dependent phosphatidate cytidylyltransferase catalyzes the conversion of PA into CDP-diacylglycerol. Fifth, CDP-diacylglycerol--glycerol-3-phosphate 3-phosphatidyltransferase synthesizes phosphatidylglycerophosphate (PGP). Sixth, phosphatidylglycerophosphatase and protein-tyrosine phosphatase dephosphorylates PGP to form phosphatidylglycerol (PG). Last, cardiolipin synthase catalyzes the synthesis of cardiolipin by transferring a phosphatidyl group from a second CDP-diacylglycerol to PG. It requires a divalent metal cation cofactor. Newly synthesized cardiolipins undergo remodeling, a process carried out by the enzyme tafazzin. A mutated tafazzin gene disrupts this post-synthetic remodeling and causes Barth syndrome (BTHS), an X-linked human disease (PMID: 16973164). BTHS patients seem to lack acyl specificity and consequently, many potential cardiolipin species can exist (PMID: 16226238).

Proteins
Phosphatidate cytidylyltransferase 2 (CDS2, O95674); Cardiolipin synthase (CRLS1, Q9UJA2); CDP-diacylglycerol--glycerol-3-phosphate 3-phosphatidyltransferase, mitochondrial (PGS1, Q32NB8); Glycerol-3-phosphate acyltransferase 1, mitochondrial (GPAM, Q9HCL2); Glycerol-3-phosphate dehydrogenase [NAD(+)], cytoplasmic (GPD1, P21695); Phosphatidylglycerophosphatase and protein-tyrosine phosphatase 1 (PTPMT1, Q8WUK0); 1-acyl-sn-glycerol-3-phosphate acyltransferase epsilon (AGPAT5, Q9NUQ2)

Metabolites
CDP-DG(a-21:0/i-16:0); CDP-DG(i-12:0/i-24:0); CL(i-12:0/i-24:0/a-21:0/i-16:0); Coenzyme A; Cytidine monophosphate; Cytidine triphosphate; Dihydroxyacetone phosphate; Glycerol 3-phosphate; Hydrogen Ion; Isododecanoyl-CoA; Isotetracosanoyl-CoA; LPA(i-12:0/0:0); NAD; NADH; PA(i-12:0/i-24:0); PG(i-12:0/i-24:0); PGP(i-12:0/i-24:0); Phosphate; Pyrophosphate; Water

Reactions and transport
1. NADH + Dihydroxyacetone phosphate + Hydrogen Ion => NAD + Glycerol 3-phosphate; catalyst: Glycerol-3-phosphate dehydrogenase [NAD(+)], cytoplasmic (GPD1)
2. Isododecanoyl-CoA + Glycerol 3-phosphate => Coenzyme A + LPA(i-12:0/0:0); catalyst: Glycerol-3-phosphate acyltransferase 1, mitochondrial (GPAM)
3. LPA(i-12:0/0:0) + Isotetracosanoyl-CoA => Coenzyme A + PA(i-12:0/i-24:0); catalyst: 1-acyl-sn-glycerol-3-phosphate acyltransferase epsilon (AGPAT5)
4. PA(i-12:0/i-24:0) + Cytidine triphosphate => CDP-DG(i-12:0/i-24:0) + Pyrophosphate; catalyst: Phosphatidate cytidylyltransferase 2 (CDS2); EC 2.7.7.41
5. CDP-DG(i-12:0/i-24:0) + Glycerol 3-phosphate => Cytidine monophosphate + PGP(i-12:0/i-24:0); catalyst: CDP-diacylglycerol--glycerol-3-phosphate 3-phosphatidyltransferase, mitochondrial (PGS1); EC 2.7.8.5
6. Water + PGP(i-12:0/i-24:0) => PG(i-12:0/i-24:0) + Phosphate; catalyst: Phosphatidylglycerophosphatase and protein-tyrosine phosphatase 1 (PTPMT1)
7. PG(i-12:0/i-24:0) + CDP-DG(a-21:0/i-16:0) => Cytidine monophosphate + CL(i-12:0/i-24:0/a-21:0/i-16:0); catalyst: Cardiolipin synthase (CRLS1)

Linked pathways
Glycolysis via Dihydroxyacetone phosphate

References
PMID 16678169, PMID 21173190, PMID 22409430, PMID 18238778, PMID 16460752, PMID 24549054, PMID 7772607, PMID 14702039, PMID 17974005